Glyoxylate and dicarboxylate metabolism in Ruminococcus sp. 5
Subsystem of Ruminococcus_sp_5_1_39BFAA (ChildrenGutMicrobialGEMs), a genome-scale metabolic model of Ruminococcus sp. 5. It holds 5 reactions.

1. Formate:NAD+ oxidoreductase (rxn00371), EC 1.2.1.2
   Formate + NAD → CO2 + NADH  (cytosol)

2. 4-Hydroxy-2-oxoglutarate glyoxylate-lyase (rxn00328), EC 4.1.1.3
   4-Hydroxy-2-oxoglutarate ⇌ Glyoxalate + Pyruvate  (cytosol)

3. R Tartrate hydro lyase (rxn00245), EC 4.2.1.32
   Tartrate → H2O + Oxaloacetate  (cytosol)

4. 2-Phosphoglycolate phosphohydrolase (rxn00980), EC 3.1.3.18
   H2O + 2-Phosphoglycolate → H+ + Phosphate + Glycolate  (cytosol)

5. Hydroxypyruvate carboxy-lyase (rxn01014), EC 4.1.1.40
   CO2 + Glycolaldehyde → H+ + Hydroxypyruvate  (cytosol)
   Genes: unknown gene